One subsystem of Path2Models BMID000000141500, a genome-scale metabolic model of Enterobacter cloacae (strain SCF1): 6 reactions and 2 genes.
The model assigns no subsystems; reactions are grouped by the KEGG pathway of their KEGG reaction, so a group may be only a fragment of its pathway. Arrows are two-way because the pipeline did not curate directions.

reaction | equation | compartment | EC | gene rule | PMID
4-carboxymethylenebut-2-en-4-olide lactonohydrolase | H2O + trans-dienelactone ⇌ H(+) + maleylacetate | intracellular | 3.1.1.45 | Entcl_4206 or MetaCyc_GH9V_4300_MONOMER | -
4-Carboxymethylenebut-2-en-4-olide lactonohydrolase | H2O + 4-carboxylatomethylenebut-2-en-4-olide ⇌ H(+) + maleylacetate | intracellular | 3.1.1.45 | Entcl_4206 or MetaCyc_GH9V_4300_MONOMER | -
4-carboxymethylenebut-2-en-4-olide lactonohydrolase | H2O + 2,5-dichloro-trans-dienelactone ⇌ H(+) + 2,5-dichloro-4-oxohex-2-enedioate(2-) | intracellular | 3.1.1.45 | Entcl_4206 | -
R05511 | H2O + cis-2-chloro-4-carboxylatomethylenebut-2-en-1,4-olide ⇌ H(+) + 2-chloromaleylacetate | intracellular | 3.1.1.45 | Entcl_4206 | -
Protoanemonin lactonohydrolase | H2O + protoanemonin ⇌ H(+) + cis-Acetylacrylate | intracellular | 3.1.1.45 | Entcl_4206 | -
2,3,5-trichlorodienelactone lactonohydrolase | H2O + 2,3,5-Trichlorodienelactone ⇌ H(+) + 2,3,5-trichloromaleylacetic acid | intracellular | 3.1.1.45 | Entcl_4206 | -

Subsystem: Chlorocyclohexane and chlorobenzene degradation